One subsystem of Model Exported from COBRA Toolbox (emilpaulitz/PCM), a genome-scale metabolic model of an organism or community that the file does not name: 6 reactions and 5 genes.

- 7,8-Dihydroneopterin -> Glycolaldehyde + 6-(Hydroxymethyl)-7,8-dihydropterin in the chloroplast. 7,8-dihydroneopterin glycolaldehyde-lyase [6-(hydroxymethyl)-7,8-dihydropterin-forming], no gene assigned. Evidence and GPR from Uniprot or BRENDA
- H2O, water + 7,8-Dihydroneopterin 3'-triphosphate -> Diphosphate, Pyrophosphate + 3 H+, proton + Dihydroneopterin phosphate in the chloroplast. 7,8-dihydroneopterin 3'-triphosphate diphosphohydrolase, no gene assigned. Evidence and GPR from Uniprot or BRENDA
- Glutamine + H+, proton + Chorismate -> Glutamate + 4-Amino-4-deoxychorismate in the chloroplast. chorismate:L-glutamine aminotransferase; 2.6.1.85, encoded by ATBay_0_2G28330. KEGG R01716.
- 4-Amino-4-deoxychorismate -> Pyruvate + H+, proton + 4-Aminobenzoate; p-ABA in the chloroplast. 4-amino-4-deoxychorismate pyruvate-lyase; 4.1.3.38, encoded by ATBay_0_1G33090 and ATBay_0_2G29070 and ATBay_0_5G14500. KEGG R05553.
- 4-Aminobenzoate; p-ABA + 6-Hydroxymethyl-7,8-dihydropterin diphosphate -> Diphosphate, Pyrophosphate + 3 H+, proton + Dihydropteroate in the chloroplast. (7,8-dihydropterin-6-yl)methyl diphosphate:4-aminobenzoate 2-amino-4-hydroxy-7,8-dihydropteridine-6-methenyltransferase, no gene assigned. Evidence and GPR from Uniprot or BRENDA
- 4-Amino-4-deoxychorismate -> Pyruvate + H+, proton + 4-Aminobenzoate; p-ABA in the chloroplast. 4-amino-4-deoxychorismate pyruvate-lyase; 4.1.3.38, encoded by ATBay_0_1G33090 and ATBay_0_2G29070 and At3g55870. KEGG R05553.

Subsystem: MetaCyc:tetrahydrofolate biosynthesis II